Pyrimidine metabolism in Neisseria gonorrhoeae
Subsystem of 485.9947 (emmamglass/PATHGENN), a genome-scale metabolic model of Neisseria gonorrhoeae. It holds 43 reactions and 40 genes.
The model file names no subsystems; reactions are grouped by the subsystem or pathway that their identifiers have in BiGG, VMH, KEGG or MetaCyc, so a group may be only a fragment of its pathway.
The model names genes by KEGG entries, such as ngo:NGO0048. These are probably homologs, not this organism's own genes.

1. CARBPSYN-RXN (rxn38060_c), EC 6.3.5.5
   H2CO3 + H2O + 2 ATP + L-Glutamine → 2 ADP + Phosphate + Carbamoylphosphate + L-Glutamate + 2 H+  (cytosol)
   Genes: haxi:HAALTHF_04080n or ngo:NGO0048 or ngk:NGK_0067

2. ASPCARBTRANS-RXN (rxn35448_c), EC 2.1.3.2
   L-Aspartate + Carbamoylphosphate → Phosphate + H+ + N-Carbamoyl-L-aspartate  (cytosol)
   Genes: ngk:NGK_2390 or ngo:NGO1876 or smag:AN936_04810

3. Dihydroorotase (rxn35449_c), EC 3.5.2.3
   N-Carbamoyl-L-aspartate + H+ ⇌ S-Dihydroorotate + H2O  (cytosol)
   Genes: ngo:NGO0255

4. (S)-Dihydroorotate:Nad+ Oxidoreductase (rxn01361_c), EC 1.3.1.14, 1.3.3.2
   NAD + S-Dihydroorotate ⇌ NADH + H+ + Orotate  (cytosol)
   Genes: barb:AOA66_1659

5. OPRT (rxn38243_c), EC 2.4.2.10
   Orotidylic acid + PPi + H+ ⇌ Orotate + PRPP  (cytosol)
   Genes: ngk:NGK_0037

6. UMP diphosphorylase (rxn29942_c), EC 2.4.2.9
   Uracil + PRPP → PPi + H+ + UMP  (cytosol)
   Genes: ngo:NGO0353

7. Rxnqt-4150 (rxn31059_c), EC 3.1.3.5
   UMP + H2O → Uridine + Phosphate  (cytosol)
   Genes: vpn:A21D_00711 or ncz:NCTC10294_01471 or ngo:NGO1058 or pib:BBD41_29180 or bana:BARAN1_0251 or hip:CGSHiEE_04680

8. Ump Kinase (rxn32095_c), EC 2.7.4.14, 2.7.4.22, 2.7.4.4
   ATP + H+ + UMP ⇌ ADP + UDP  (cytosol)
   Genes: ngo:NGO0605 or ngo:NGO1973

9. (S)-dihydroorotate:quinone oxidoreductase (rxn31423_c), EC 1.3.5.2
   Chinone + S-Dihydroorotate ⇌ Quinol + Orotate  (cytosol)
   Genes: ngk:NGK_2521

10. 5'-Nucleotidase (Dcmp) (rxn29952_c), EC 3.1.3.-, 3.1.3.5
   dCMP + H2O → Deoxycytidine + Phosphate  (cytosol)
   Genes: vpn:A21D_00711 or ncz:NCTC10294_01471 or ngo:NGO1058 or pib:BBD41_29180 or bana:BARAN1_0251 or hip:CGSHiEE_04680

11. 2',3'-Cyclic UMP 3'-nucleotidohydrolase (rxn19341_c), EC 3.1.4.16
   2',3'-Cyclic UMP + H2O ⇌ 3'-UMP + H+  (cytosol)
   Genes: vpn:A21D_00711

12. 3'-nucleotidase (3'-UMP) (rxn17767_c), EC 3.1.3.6
   H2O + 3'-UMP → Phosphate + Uridine  (cytosol)
   Genes: vpn:A21D_00711

13. Cytidine-5'-Monophosphate Phosphohydrolase (rxn32982_c), EC 3.1.3.5, 3.1.3.91
   H2O + CMP → Cytidine + Phosphate  (cytosol)
   Genes: vpn:A21D_00711 or ncz:NCTC10294_01471 or ngo:NGO1058 or pib:BBD41_29180 or bana:BARAN1_0251 or hip:CGSHiEE_04680

14. 2',3'-Cyclic CMP 3'-nucleotidohydrolase (rxn19340_c), EC 3.1.4.16
   2',3'-Cyclic CMP + H2O ⇌ 3'-CMP + H+  (cytosol)
   Genes: vpn:A21D_00711

15. 3'-nucleotidase (3'-cMP) (rxn17766_c), EC 3.1.3.6
   H2O + 3'-CMP → Phosphate + Cytidine  (cytosol)
   Genes: vpn:A21D_00711

16. Cytidylate Kinase (rxn27766_c), EC 2.7.4.14, 2.7.4.25
   ATP + CMP + H+ ⇌ ADP + CDP  (cytosol)
   Genes: ngo:NGO0605

17. 2'-Deoxycytidine diphosphate:oxidized-thioredoxin 2'-oxidoreductase (rxn30430_c), EC 1.17.4.1
   CDP + trdrd ⇌ dCDP + H2O + trdox  (cytosol)
   Genes: nmi:NMO_1131 or ngk:NGK_1302 or noc:Noc_2527

18. Cytidylate Kinase (rxn28376_c), EC 2.7.4.14, 2.7.4.25
   ATP + H+ + dCMP ⇌ ADP + dCDP  (cytosol)
   Genes: ngo:NGO0605

19. Dcdp Phosphotransferase (rxn32308_c), EC 2.7.4.6
   ATP + dCDP ⇌ dCTP + ADP  (cytosol)
   Genes: ngo:NGO0597

20. Dctp Deaminase (rxn32567_c), EC 3.5.4.13
   H2O + H+ + dCTP ⇌ NH3 + dUTP  (cytosol)
   Genes: ngo:NGO0421

21. Dutp Pyrophosphatase (rxn32257_c), EC 3.6.1.19, 3.6.1.23
   dUTP + H2O → PPi + 2 H+ + dUMP  (cytosol)
   Genes: gct:GC56T3_0826 or ngk:NGK_0631 or ngo:NGO0221

22. ATP:dUMP phosphotransferase (rxn30447_c), EC 2.7.4.4, 2.7.4.9
   dUMP + ATP + H+ ⇌ ADP + dUDP  (cytosol)
   Genes: ngo:NGO0239

23. 2'-Deoxyuridine 5'-diphosphate:oxidized-thioredoxin (rxn30431_c), EC 1.17.4.1
   UDP + trdrd ⇌ dUDP + H2O + trdox  (cytosol)
   Genes: nmi:NMO_1131 or ngk:NGK_1302 or noc:Noc_2527

24. Dudp Phosphotransferase (rxn33340_c), EC 2.7.4.6
   ATP + dUDP ⇌ ADP + dUTP  (cytosol)
   Genes: ngo:NGO0597

25. Thioredoxin Reductase (Nadph) (rxn32758_c), EC 1.6.4.5, 1.8.1.9
   NADPH + H+ + trdox ⇌ NADP + trdrd  (cytosol)
   Genes: myv:G155_13275 or ipo:Ilyop_2474 or ngo:NGO0580 or git:C6V83_10585 or sali:L593_11230

26. 5'-Nucleotidase (Dump) (rxn29956_c), EC 3.1.3.5
   H2O + dUMP → Deoxyuridine + Phosphate  (cytosol)
   Genes: vpn:A21D_00711 or ncz:NCTC10294_01471 or ngo:NGO1058 or pib:BBD41_29180 or bana:BARAN1_0251 or hip:CGSHiEE_04680

27. 5,10-Methylenetetrahydrofolate:dUMP C-methyltransferase (rxn32556_c), EC 2.1.1.45
   5-10-Methylenetetrahydrofolate + dUMP → dTMP + Dihydrofolate  (cytosol)
   Genes: ngk:NGK_1590

28. Thymidylate Kinase (rxn33672_c), EC 2.7.4.12, 2.7.4.13, 2.7.4.9
   dTMP + ATP + H+ ⇌ dTDP + ADP  (cytosol)
   Genes: ngo:NGO0239

29. Dtdp Phosphotransferase (rxn32898_c), EC 2.7.4.6
   ATP + dTDP ⇌ ADP + TTP  (cytosol)
   Genes: ngo:NGO0597

30. 5'-nucleotidase (dTMP) (rxn29955_c), EC 3.1.3.35, 3.1.3.5
   H2O + dTMP → Thymidine + Phosphate  (cytosol)
   Genes: vpn:A21D_00711 or ncz:NCTC10294_01471 or ngo:NGO1058 or pib:BBD41_29180 or bana:BARAN1_0251 or hip:CGSHiEE_04680

31. ATP:CDP phosphotransferase (rxn32981_c), EC 2.7.4.6
   ATP + CDP ⇌ ADP + CTP  (cytosol)
   Genes: ngo:NGO0597

32. CTP aminohydrolase (rxn00407_c), EC 3.5.4.13
   H2O + CTP + H+ ⇌ NH3 + UTP  (cytosol)
   Genes: ngo:NGO0421

33. CTP synthase (rxn33242_c), EC 6.3.4.2
   H2O + ATP + L-Glutamine + UTP → ADP + Phosphate + L-Glutamate + CTP + 2 H+  (cytosol)
   Genes: ngo:NGO1212

34. Utp:Ammonia Ligase (Adp-Forming) (rxn32058_c), EC 6.3.4.2
   ATP + NH3 + UTP → ADP + Phosphate + CTP + 2 H+  (cytosol)
   Genes: ngo:NGO1212

35. ATP:UDP phosphotransferase (rxn33550_c), EC 2.7.4.6
   ATP + UDP ⇌ ADP + UTP  (cytosol)
   Genes: ngo:NGO0597

36. Cytidine-5'-Monophosphate Phosphoribohydrolase (rxn15049_c), EC 3.2.2.10
   H2O + CMP ⇌ Cytosine + alpha-D-Ribose 5-phosphate  (cytosol)
   Genes: awd:AWOD_I_0577

37. Cytosine aminohydrolase (rxn00717_c), EC 3.5.4.1
   H2O + H+ + Cytosine → NH3 + Uracil  (cytosol)
   Genes: nma:NMA1129

38. 5,6-Dihydrouracil:NAD+ oxidoreductase (rxn00719_c), EC 1.3.1.1
   Hydrouracil + NAD ⇌ Uracil + NADH + H+  (cytosol)
   Genes: cpor:BED41_04860

39. 5,6-Dihydrothymine:NAD+ oxidoreductase (rxn01027_c), EC 1.3.1.1
   Dihydrothymine + NAD ⇌ Thymine + NADH + H+  (cytosol)
   Genes: cpor:BED41_04860

40. 5-Methylcytosine aminohydrolase (rxn01025_c), EC 3.5.4.1
   5-Methylcytosine + H2O + H+ ⇌ Thymine + NH3  (cytosol)
   Genes: nma:NMA1129

41. 3-Hydroxypropionate:Nadp+ Oxidoreductase (rxn16149_c), EC 1.1.1.-, 1.1.1.298
   Hydracrylic acid + NADP ⇌ 3-Oxopropanoate + NADPH + H+  (cytosol)
   Genes: ngo:NGO1079

42. ODCase (rxn38244_c), EC 4.1.1.23
   H+ + Orotidylic acid → CO2 + UMP  (cytosol)
   Genes: ngo:NGO0401

43. Atp:2'-Deoxy-5-Hydroxymethylcytidine-5'-Diphosphate Phosphotransferase (rxn00107_c), EC 2.7.4.6
   2'-Deoxy-5-hydroxymethylcytidine-5'-diphosphate + ATP ⇌ 2'-Deoxy-5-hydroxymethylcytidine-5'-triphosphate + ADP  (cytosol)
   Genes: ngo:NGO0597

Genes: haxi:HAALTHF_04080n, ngo:NGO0048, ngk:NGK_0067, ngo:NGO0255, ngk:NGK_2390, ngo:NGO1876, smag:AN936_04810, nmi:NMO_1131, ngk:NGK_1302, noc:Noc_2527, ngo:NGO0239, vpn:A21D_00711, ncz:NCTC10294_01471, ngo:NGO1058, pib:BBD41_29180, bana:BARAN1_0251, hip:CGSHiEE_04680, ngo:NGO0605, ngo:NGO1973, gct:GC56T3_0826, ngk:NGK_0631, ngo:NGO0221, ngk:NGK_0037, ngk:NGK_1590, barb:AOA66_1659, ngo:NGO1212, awd:AWOD_I_0577, ngk:NGK_2521, cpor:BED41_04860, myv:G155_13275, ipo:Ilyop_2474, ngo:NGO0580, git:C6V83_10585, sali:L593_11230, ngo:NGO1079, ngo:NGO0401, nma:NMA1129, ngo:NGO0353, ngo:NGO0597, ngo:NGO0421